# RNA degradation - Salmonella enterica subsp. enterica serovar Tennessee
KEGG pathway senc03018
Organism: Salmonella enterica subsp. enterica serovar Tennessee (Prokaryotes > Bacteria > Enterobacteria > Salmonella)
Projected from a reference pathway through KEGG orthologs, so not all of it need apply to this organism.
Class: Genetic Information Processing > Folding, sorting and degradation

The correct processing, quality control and turnover of cellular RNA molecules are critical to many aspects in the expression of genetic information. In eukaryotes, two major pathways of mRNA decay exist and both pathways are initiated by poly(A) shortening of the mRNA. In the 5' to 3' pathway, this is followed by decapping which then permits the 5' to 3' exonucleolytic degradation of transcripts. In the 3' to 5' pathway, the exosome, a large multisubunit complex, plays a key role. The exosome exists in archaeal cells, too. In bacteria, endoribonuclease E, a key enzyme involved in RNA decay and processing, organizes a protein complex called degradosome. RNase E or R interacts with the phosphate-dependent exoribonuclease polynucleotide phosphorylase, DEAD-box helicases, and additional factors in the RNA-degrading complex.

Genes
- SEET0819_21890: RNA pyrophosphohydrolase [K08311; EC 3.6.1.-]
- rne (SEET0819_12570): ribonuclease E [K08300; EC 3.1.26.12]
- SEET0819_03425: ATP-dependent RNA helicase RhlB [K03732; EC 5.6.2.7]
- eno (SEET0819_01995): enolase [K01689; EC 4.2.1.11]
- eno (SEET0819_21595): enolase [K01689; EC 4.2.1.11]
- SEET0819_00010: polynucleotide phosphorylase/polyadenylase [K00962; EC 2.7.7.8]
- SEET0819_11065: ATP-dependent RNA helicase RhlE [K11927; EC 5.6.2.7]
- SEET0819_05715: exoribonuclease R [K12573; EC 3.1.13.1]
- SEET0819_23370: DEAD/DEAH box helicase [K05592; EC 5.6.2.7]
- SEET0819_03625: ATP-dependent DNA helicase RecQ [K03654; EC 5.6.2.4]
- SEET0819_06355: DEAD/DEAH box helicase [K03654; EC 5.6.2.4]
- rho (SEET0819_03435): transcription termination factor Rho [K03628]
- SEET0819_04155: 6-phosphofructokinase [K00850; EC 2.7.1.11]
- dnaK (SEET0819_06960): molecular chaperone DnaK [K04043]
- groEL (SEET0819_05525): molecular chaperone GroEL [K04077; EC 5.6.1.7]
- hfq (SEET0819_05680): RNA-binding protein Hfq [K03666]
- SEET0819_19965: polyphosphate kinase [K00937; EC 2.7.4.1]
- pcnB (SEET0819_07850): poly(A) polymerase I [K00970; EC 2.7.7.19]
